1780380.0 (lanl/friendlyNets): Pentose phosphate pathway
Organism: Eubacteriaceae bacterium CHKCI004
7 reactions and 7 genes.
The model file names no subsystems; reactions are grouped by the subsystem or pathway that their identifiers have in BiGG, VMH, KEGG or MetaCyc, so a group may be only a fragment of its pathway.

reaction | equation | compartment | EC | gene rule | PMID
2-Deoxy-D-ribose 1-phosphate 1,5-phosphomutase | deoxyribose-1-phosphate ⇌ deoxyribose-5-phosphate | cytosol | 5.4.2.7 | MCL1803275.1 | -
2-deoxy-D-ribose-5-phosphate acetaldehyde-lyase (D-glyceraldehyde-3-phosphate-forming) | deoxyribose-5-phosphate ⇌ Acetaldehyde + Glyceraldehyde3-phosphate | cytosol | 4.1.2.4 | MCL1803553.1 | -
Sedoheptulose-7-phosphate:D-glyceraldehyde-3-phosphate glycolaldehyde transferase | Sedoheptulose7-phosphate + Glyceraldehyde3-phosphate ⇌ ribose-5-phosphate + D-Xylulose5-phosphate | cytosol | 2.2.1.1 | MCL1803494.1 or MCL1803493.1 | -
D-ribose-5-phosphate aldose-ketose-isomerase | ribose-5-phosphate ⇌ D-Ribulose5-phosphate | cytosol | 5.3.1.6 | MCL1802336.1 | -
D-Ribulose-5-phosphate 3-epimerase | D-Ribulose5-phosphate ⇌ D-Xylulose5-phosphate | cytosol | 5.1.3.1 | MCL1802669.1 | -
ATP:D-ribose-5-phosphate diphosphotransferase | ATP + ribose-5-phosphate ⇌ AMP + H+ + PRPP | cytosol | 2.7.6.1 | MCL1803492.1 | -
D-Ribose 1,5-phosphomutase | Ribose 1-phosphate ⇌ ribose-5-phosphate | cytosol | 5.4.2.2, 5.4.2.7 | MCL1803275.1 | -